One subsystem of EMBL GEMs Clostridium tyrobutyricum KCTC 5387, a genome-scale metabolic model of Clostridium tyrobutyricum KCTC 5387: 101 reactions and 44 genes.
The model file names no subsystems; reactions are grouped by the subsystem or pathway that their identifiers have in BiGG, VMH, KEGG or MetaCyc, so a group may be only a fragment of its pathway.

reaction | equation | compartment | EC | gene rule | PMID
3-oxoacyl-[acyl-carrier-protein] reductase (n-C4:0) | Acetoacetyl-ACP + H+ + NADPH <=> (3R)-3-Hydroxyacyl-[acyl-carrier protein] + NADP+ | cytosol | 1.1.1.100 | CTK_RS06075 or fabG or CTK_RS10650 or CTK_RS07500 | -
3-hydroxyacyl-[acyl-carrier-protein] dehydratase (n-C4:0) | (3R)-3-Hydroxyacyl-[acyl-carrier protein] => But-2-enoyl-[acyl-carrier protein] + H2O | cytosol | 4.2.1.58 | fabZ | -
Enoyl-[acyl-carrier-protein] reductase (NADH) (n-C4:0) | But-2-enoyl-[acyl-carrier protein] + H+ + NADH => Butyryl-ACP (n-C4:0ACP) + NAD+ | cytosol | 2.3.1.- | fabK | -
3-oxoacyl-[acyl-carrier-protein] synthase (n-C6:0) | Butyryl-ACP (n-C4:0ACP) + H+ + Malonyl-[acyl-carrier protein] => 3-Oxohexanoyl-[acyl-carrier protein] + Acyl carrier protein + CO2 | cytosol | 2.3.1.86 | fabF or CTK_RS06525 | -
3-oxoacyl-[acyl-carrier-protein] reductase (n-C6:0) | 3-Oxohexanoyl-[acyl-carrier protein] + H+ + NADPH <=> (R)-3-Hydroxyhexanoyl-[acyl-carrier protein] + NADP+ | cytosol | 2.3.1.86 | CTK_RS06075 or fabG or CTK_RS10650 or CTK_RS07500 | -
3-hydroxyacyl-[acyl-carrier-protein] dehydratase (n-C6:0) | (R)-3-Hydroxyhexanoyl-[acyl-carrier protein] => H2O + Trans-Hex-2-enoyl-[acyl-carrier protein] | cytosol | 4.2.1.59 | fabZ | -
Enoyl-[acyl-carrier-protein] reductase (NADH) (n-C6:0) | H+ + NADH + Trans-Hex-2-enoyl-[acyl-carrier protein] => Hexanoyl-ACP (n-C6:0ACP) + NAD+ | cytosol | 2.3.1.- | fabK | -
3-oxoacyl-[acyl-carrier-protein] synthase (n-C8:0) | H+ + Hexanoyl-ACP (n-C6:0ACP) + Malonyl-[acyl-carrier protein] => 3-Oxooctanoyl-[acyl-carrier protein] + Acyl carrier protein + CO2 | cytosol | 2.3.1.86 | fabF or CTK_RS06525 | -
3-oxoacyl-[acyl-carrier-protein] reductase (n-C8:0) | 3-Oxooctanoyl-[acyl-carrier protein] + H+ + NADPH <=> (R)-3-Hydroxyoctanoyl-[acyl-carrier protein] + NADP+ | cytosol | 2.3.1.86 | CTK_RS06075 or fabG or CTK_RS10650 or CTK_RS07500 | -
3-hydroxyacyl-[acyl-carrier-protein] dehydratase (n-C8:0) | (R)-3-Hydroxyoctanoyl-[acyl-carrier protein] => H2O + Trans-Oct-2-enoyl-[acyl-carrier protein] | cytosol | 4.2.1.59 | fabZ | -
Enoyl-[acyl-carrier-protein] reductase (NADH) (n-C8:0) | H+ + NADH + Trans-Oct-2-enoyl-[acyl-carrier protein] => NAD+ + Octanoyl-ACP (n-C8:0ACP) | cytosol | 2.3.1.- | fabK | -
3-oxoacyl-[acyl-carrier-protein] synthase (n-C10:0) | H+ + Malonyl-[acyl-carrier protein] + Octanoyl-ACP (n-C8:0ACP) => 3-Oxodecanoyl-[acyl-carrier protein] + Acyl carrier protein + CO2 | cytosol | 2.3.1.86 | fabF or CTK_RS06525 | -
3-oxoacyl-[acyl-carrier-protein] reductase (n-C10:0) | 3-Oxodecanoyl-[acyl-carrier protein] + H+ + NADPH <=> (R)-3-Hydroxydecanoyl-[acyl-carrier protein] + NADP+ | cytosol | 2.3.1.86 | CTK_RS06075 or fabG or CTK_RS10650 or CTK_RS07500 | -
3-hydroxyacyl-[acyl-carrier-protein] dehydratase (n-C10:0) | (R)-3-Hydroxydecanoyl-[acyl-carrier protein] => H2O + Trans-Dec-2-enoyl-[acyl-carrier protein] | cytosol | 4.2.1.59 | fabZ | -
Enoyl-[acyl-carrier-protein] reductase (NADH) (n-C10:0) | H+ + NADH + Trans-Dec-2-enoyl-[acyl-carrier protein] => Decanoyl-ACP (n-C10:0ACP) + NAD+ | cytosol | 2.3.1.- | fabK | -
3-oxoacyl-[acyl-carrier-protein] synthase (n-C12:0) | Decanoyl-ACP (n-C10:0ACP) + H+ + Malonyl-[acyl-carrier protein] => 3-Oxododecanoyl-[acyl-carrier protein] + Acyl carrier protein + CO2 | cytosol | 2.3.1.86 | fabF or CTK_RS06525 | -
3-oxoacyl-[acyl-carrier-protein] reductase (n-C12:0) | 3-Oxododecanoyl-[acyl-carrier protein] + H+ + NADPH <=> (R)-3-Hydroxydodecanoyl-[acyl-carrier protein] + NADP+ | cytosol | 2.3.1.86 | CTK_RS06075 or fabG or CTK_RS10650 or CTK_RS07500 | -
3-hydroxyacyl-[acyl-carrier-protein] dehydratase (n-C12:0) | (R)-3-Hydroxydodecanoyl-[acyl-carrier protein] => H2O + Trans-Dodec-2-enoyl-[acyl-carrier protein] | cytosol | 4.2.1.59 | fabZ | -
Enoyl-[acyl-carrier-protein] reductase (NADH) (n-C12:0) | H+ + NADH + Trans-Dodec-2-enoyl-[acyl-carrier protein] => Dodecanoyl-ACP (n-C12:0ACP) + NAD+ | cytosol | 2.3.1.- | fabK | -
3-oxoacyl-[acyl-carrier-protein] synthase (n-C14:0) | Dodecanoyl-ACP (n-C12:0ACP) + H+ + Malonyl-[acyl-carrier protein] => 3-Oxotetradecanoyl-[acyl-carrier protein] + Acyl carrier protein + CO2 | cytosol | 2.3.1.86 | fabF or CTK_RS06525 | -
3-oxoacyl-[acyl-carrier-protein] reductase (n-C14:0) | 3-Oxotetradecanoyl-[acyl-carrier protein] + H+ + NADPH <=> (R)-3-Hydroxytetradecanoyl-[acyl-carrier protein] + NADP+ | cytosol | 2.3.1.86 | CTK_RS06075 or fabG or CTK_RS10650 or CTK_RS07500 | -
3-hydroxyacyl-[acyl-carrier-protein] dehydratase (n-C14:0) | (R)-3-Hydroxytetradecanoyl-[acyl-carrier protein] => H2O + Trans-Tetradec-2-enoyl-[acyl-carrier protein] | cytosol | 4.2.1.59 | fabZ | -
Enoyl-[acyl-carrier-protein] reductase (NADH) (n-C14:0) | H+ + NADH + Trans-Tetradec-2-enoyl-[acyl-carrier protein] => Myristoyl-ACP (n-C14:0ACP) + NAD+ | cytosol | 2.3.1.- | fabK | -
3-oxoacyl-[acyl-carrier-protein] synthase (n-C16:0) | H+ + Malonyl-[acyl-carrier protein] + Myristoyl-ACP (n-C14:0ACP) => 3-Oxohexadecanoyl-[acyl-carrier protein] + Acyl carrier protein + CO2 | cytosol | 2.3.1.86 | fabF or CTK_RS06525 | -
3-oxoacyl-[acyl-carrier-protein] reductase (n-C16:0) | 3-Oxohexadecanoyl-[acyl-carrier protein] + H+ + NADPH <=> R-3-hydroxypalmitoyl-[acyl-carrier protein] + NADP+ | cytosol | 2.3.1.86 | CTK_RS06075 or fabG or CTK_RS10650 or CTK_RS07500 | -
3-hydroxyacyl-[acyl-carrier-protein] dehydratase (n-C16:0) | R-3-hydroxypalmitoyl-[acyl-carrier protein] => H2O + Trans-Hexadec-2-enoyl-[acyl-carrier protein] | cytosol | 4.2.1.59 | fabZ | -
Enoyl-[acyl-carrier-protein] reductase (NADH) (n-C16:0) | H+ + NADH + Trans-Hexadec-2-enoyl-[acyl-carrier protein] => NAD+ + Palmitoyl-ACP (n-C16:0ACP) | cytosol | 1.3.1.9 | fabK | -
3-oxoacyl-[acyl-carrier-protein] synthase (n-C18:0) | H+ + Malonyl-[acyl-carrier protein] + Palmitoyl-ACP (n-C16:0ACP) => 3-Oxooctadecanoyl-[acyl-carrier protein] + Acyl carrier protein + CO2 | cytosol | 2.3.1.41 | fabF or CTK_RS06525 | -
3-oxoacyl-[acyl-carrier-protein] reductase (n-C18:0) | 3-Oxooctadecanoyl-[acyl-carrier protein] + H+ + NADPH <=> (R)-3-Hydroxyoctadecanoyl-[acyl-carrier protein] + NADP+ | cytosol | 1.1.1.100 | CTK_RS06075 or fabG or CTK_RS10650 or CTK_RS07500 | -
3-hydroxyacyl-[acyl-carrier-protein] dehydratase (n-C18:0) | (R)-3-Hydroxyoctadecanoyl-[acyl-carrier protein] => H2O + Trans-octadec-2-enoyl-[acyl-carrier protein] | cytosol | 4.2.1.61 | fabZ | -
Enoyl-[acyl-carrier-protein] reductase (NADH) (n-C18:0) | H+ + NADH + Trans-octadec-2-enoyl-[acyl-carrier protein] => NAD+ + Octadecanoyl-ACP (n-C18:0ACP) | cytosol | 1.3.1.9 | fabK | -
Acyl-[acyl-carrier-protein] synthetase (n-C14:0) | Acyl carrier protein + ATP + Tetradecanoate (n-C14:0) => AMP + Myristoyl-ACP (n-C14:0ACP) + Diphosphate | cytosol | 6.2.1.20 | - | -
Acyl-[acyl-carrier-protein] synthetase  (n-C16:0) | Acyl carrier protein + ATP + Hexadecanoate (n-C16:0) => AMP + Palmitoyl-ACP (n-C16:0ACP) + Diphosphate | cytosol | 6.2.1.20 | - | -
Acyl-[acyl-carrier-protein] synthetase  (n-C16:1) | Acyl carrier protein + ATP + Hexadecenoate (n-C16:1) => AMP + Cis-hexadec-9-enoyl-[acyl-carrier protein] (n-C16:1) + Diphosphate | cytosol | - | - | -
3-oxoacyl-[acyl-carrier-protein] synthase (n-C18:1) | H+ + Cis-hexadec-9-enoyl-[acyl-carrier protein] (n-C16:1) + Malonyl-[acyl-carrier protein] => 3-oxo-cis-vacc-11-enoyl-[acyl-carrier protein] + Acyl carrier protein + CO2 | cytosol | 2.3.1.179 | fabF or CTK_RS06525 | -
3-oxoacyl-[acyl-carrier-protein] reductase (n-C18:1) | 3-oxo-cis-vacc-11-enoyl-[acyl-carrier protein] + H+ + NADPH => (R)-3-hydroxy-cis-vacc-11-enoyl-[acyl-carrier protein] + NADP+ | cytosol | 1.1.1.100 | CTK_RS06075 or fabG or CTK_RS10650 or CTK_RS07500 | -
3-hydroxyacyl-[acyl-carrier-protein] dehydratase (n-C18:1) | (R)-3-hydroxy-cis-vacc-11-enoyl-[acyl-carrier protein] => H2O + Trans-3-cis-11-vacceoyl-[acyl-carrier protein] | cytosol | 4.2.1.61 | fabZ | -
Enoyl-[acyl-carrier-protein] reductase (NADH) (n-C18:1) | H+ + NADH + Trans-3-cis-11-vacceoyl-[acyl-carrier protein] => NAD+ + Cis-octadec-11-enoyl-[acyl-carrier protein] (n-C18:1) | cytosol | 1.3.1.9 | fabK | -
Acyl-[acyl-carrier-protein] synthetase  (n-C18:1) | Acyl carrier protein + ATP + Octadecenoate (n-C18:1) => AMP + Cis-octadec-11-enoyl-[acyl-carrier protein] (n-C18:1) + Diphosphate | cytosol | - | - | -
Trans-2-decenoyl-ACP isomerase | Trans-Dec-2-enoyl-[acyl-carrier protein] <=> Cis-dec-3-enoyl-[acyl-carrier protein] (n-C10:1) | cytosol | - | - | -
3-oxoacyl-[acyl-carrier-protein] synthase (n-C12:1) | Cis-dec-3-enoyl-[acyl-carrier protein] (n-C10:1) + H+ + Malonyl-[acyl-carrier protein] => 3-oxo-cis-dodec-5-enoyl-[acyl-carrier protein] + Acyl carrier protein + CO2 | cytosol | 2.3.1.41 | fabF or CTK_RS06525 | -
3-oxoacyl-[acyl-carrier-protein] reductase (n-C12:1) | 3-oxo-cis-dodec-5-enoyl-[acyl-carrier protein] + H+ + NADPH => (R)-3-hydroxy-cis-dodec-5-enoyl-[acyl-carrier protein] + NADP+ | cytosol | 1.1.1.100 | CTK_RS06075 or fabG or CTK_RS10650 or CTK_RS07500 | -
3-hydroxyacyl-[acyl-carrier-protein] dehydratase (n-C12:1) | (R)-3-hydroxy-cis-dodec-5-enoyl-[acyl-carrier protein] => H2O + Trans-3-cis-5-dodecenoyl-[acyl-carrier protein] | cytosol | 4.2.1.61 | fabZ | -
Enoyl-[acyl-carrier-protein] reductase (NADH) (n-C12:1) | H+ + NADH + Trans-3-cis-5-dodecenoyl-[acyl-carrier protein] => Cis-dodec-5-enoyl-[acyl-carrier protein] (n-C12:1) + NAD+ | cytosol | 1.3.1.9 | fabK | -
3-oxoacyl-[acyl-carrier-protein] synthase (n-C14:1) | Cis-dodec-5-enoyl-[acyl-carrier protein] (n-C12:1) + H+ + Malonyl-[acyl-carrier protein] => 3-oxo-cis-myristol-7-eoyl-[acyl-carrier protein] + Acyl carrier protein + CO2 | cytosol | 2.3.1.41 | fabF or CTK_RS06525 | -
3-oxoacyl-[acyl-carrier-protein] reductase (n-C14:1) | 3-oxo-cis-myristol-7-eoyl-[acyl-carrier protein] + H+ + NADPH => (R)-3-hydroxy-cis-myristol-7-eoyl-[acyl-carrier protein] + NADP+ | cytosol | 1.1.1.100 | CTK_RS06075 or fabG or CTK_RS10650 or CTK_RS07500 | -
3-hydroxyacyl-[acyl-carrier-protein] dehydratase (n-C14:1) | (R)-3-hydroxy-cis-myristol-7-eoyl-[acyl-carrier protein] => H2O + Trans-3-cis-7-myristoleoyl-[acyl-carrier protein] | cytosol | 4.2.1.61 | fabZ | -
Enoyl-[acyl-carrier-protein] reductase (NADH) (n-C14:1) | H+ + NADH + Trans-3-cis-7-myristoleoyl-[acyl-carrier protein] => NAD+ + Cis-tetradec-7-enoyl-[acyl-carrier protein] (n-C14:1) | cytosol | 1.3.1.9 | fabK | -
3-oxoacyl-[acyl-carrier-protein] synthase (n-C16:1) | H+ + Malonyl-[acyl-carrier protein] + Cis-tetradec-7-enoyl-[acyl-carrier protein] (n-C14:1) => 3-oxo-cis-palm-9-eoyl-[acyl-carrier protein] + Acyl carrier protein + CO2 | cytosol | 2.3.1.41 | fabF or CTK_RS06525 | -
3-oxoacyl-[acyl-carrier-protein] reductase (n-C16:1) | 3-oxo-cis-palm-9-eoyl-[acyl-carrier protein] + H+ + NADPH => (R)-3-hydroxy-cis-palm-9-eoyl-[acyl-carrier protein] + NADP+ | cytosol | 1.1.1.100 | CTK_RS06075 or fabG or CTK_RS10650 or CTK_RS07500 | -
3-hydroxyacyl-[acyl-carrier-protein] dehydratase (n-C16:1) | (R)-3-hydroxy-cis-palm-9-eoyl-[acyl-carrier protein] => H2O + Trans-3-cis-9-palmitoleoyl-[acyl-carrier protein] | cytosol | 4.2.1.61 | fabZ | -
Enoyl-[acyl-carrier-protein] reductase (NADH) (n-C16:1) | H+ + NADH + Trans-3-cis-9-palmitoleoyl-[acyl-carrier protein] => Cis-hexadec-9-enoyl-[acyl-carrier protein] (n-C16:1) + NAD+ | cytosol | 1.3.1.9 | fabK | -
D-alanine-D-alanine ligase (reversible) | 2 D-Alanine + ATP <=> ADP + D-Alanyl-D-alanine + H+ + Phosphate | cytosol | 6.3.2.4 | CTK_RS04515 | -
UDP-N-acetylmuramoyl-L-alanyl-D-glutamyl-meso-2,6-diaminopimeloyl-D-alanyl-D-alanine synthetase | D-Alanyl-D-alanine + ATP + UDP-N-acetylmuramoyl-L-alanyl-D-gamma-glutamyl-meso-2,6-diaminopimelate => ADP + H+ + Phosphate + UDP-N-acetylmuramoyl-L-alanyl-D-glutamyl-meso-2,6-diaminopimeloyl-D-alanyl-D-alanine | cytosol | 6.3.2.10 | CTK_RS09615 | -
Phospho-N-acetylmuramoyl-pentapeptide-transferase (meso-2,6-diaminopimelate) | Undecaprenyl phosphate + UDP-N-acetylmuramoyl-L-alanyl-D-glutamyl-meso-2,6-diaminopimeloyl-D-alanyl-D-alanine => Undecaprenyl-diphospho-N-acetylmuramoyl-L-alanyl-D-glutamyl-meso-2,6-diaminopimeloyl-D-alanyl-D-alanine + UMP | cytosol | 2.7.8.13 | mraY | -
UDP-N-acetylglucosamine-N-acetylmuramyl-(pentapeptide)pyrophosphoryl-undecaprenol N-acetylglucosamine transferase | UDP-N-acetyl-D-glucosamine + Undecaprenyl-diphospho-N-acetylmuramoyl-L-alanyl-D-glutamyl-meso-2,6-diaminopimeloyl-D-alanyl-D-alanine => H+ + Undecaprenyl-diphospho-N-acetylmuramoyl-(N-acetylglucosamine)-L-ala-D-glu-meso-2,6-diaminopimeloyl-D-ala-D-ala + UDP | cytosol | 2.4.1.227 | CTK_RS00700 or CTK_RS10430 | -
PBP substrate translocator | Undecaprenyl-diphospho-N-acetylmuramoyl-(N-acetylglucosamine)-L-ala-D-glu-meso-2,6-diaminopimeloyl-D-ala-D-ala [cytosol] <=> Undecaprenyl-diphospho-N-acetylmuramoyl-(N-acetylglucosamine)-L-ala-D-glu-meso-2,6-diaminopimeloyl-D-ala-D-ala [extracellular space] | several | - | CTK_RS09595 | -
Murein polymerizing transglycosylase 2 (three linked units) | Two linked disacharide pentapeptide murein units (uncrosslinked, middle of chain) + Undecaprenyl-diphospho-N-acetylmuramoyl-(N-acetylglucosamine)-L-ala-D-glu-meso-2,6-diaminopimeloyl-D-ala-D-ala => H+ + Three linked disacharide pentapeptide murein units (uncrosslinked, middle of chain) + Undecaprenyl diphosphate | extracellular space | - | CTK_RS04310 | -
Murein crosslinking transpeptidase 1A:(A2pm->D-ala) (periplasm) | Three linked disacharide pentapeptide murein units (uncrosslinked, middle of chain) => 2 D-Alanine + Three disacharide linked murein units (pentapeptide crosslinked tetrapeptide (A2pm->D-ala) tetrapeptide corsslinked tetrapeptide (A2pm->D-ala)) (middle of chain) | extracellular space | - | CTK_RS11830 or CTK_RS04310 | -
Murein D,D-carboxypeptidase (murein5px4px4p) (periplasm) | H2O + Three disacharide linked murein units (pentapeptide crosslinked tetrapeptide (A2pm->D-ala) tetrapeptide corsslinked tetrapeptide (A2pm->D-ala)) (middle of chain) => D-Alanine + Three disacharide linked murein units (tetrapeptide crosslinked tetrapeptide (A2pm->D-ala) & tetrapeptide corsslinked tetrapeptide (A2pm->D-ala)) (middle of chain) | extracellular space | 3.4.16.4 | CTK_RS09245 or CTK_RS06260 | -
Undecaprenyl-diphosphatase (periplasm) | H2O + Undecaprenyl diphosphate => H+ + Phosphate + Undecaprenyl phosphate | extracellular space | - | CTK_RS03935 | -
Murein polymerizing transglycosylase | 2 Undecaprenyl-diphospho-N-acetylmuramoyl-(N-acetylglucosamine)-L-ala-D-glu-meso-2,6-diaminopimeloyl-D-ala-D-ala => 2 H+ + Two linked disacharide pentapeptide murein units (uncrosslinked, middle of chain) + 2 Undecaprenyl diphosphate | extracellular space | - | CTK_RS04310 | -
Murein crosslinking transpeptidase 1A:(A2pm->D-ala) (periplasm) | Two linked disacharide pentapeptide murein units (uncrosslinked, middle of chain) => D-Alanine + Two disacharide linked murein units, pentapeptide crosslinked tetrapeptide (A2pm->D-ala) (middle of chain) | extracellular space | - | CTK_RS11830 or CTK_RS04310 | -
Murein D,D-carboxypeptidase (murein5px4p) (periplasm) | H2O + Two disacharide linked murein units, pentapeptide crosslinked tetrapeptide (A2pm->D-ala) (middle of chain) => D-Alanine + Two disacharide linked murein units, tetrapeptide corsslinked tetrapeptide (A2pm->D-ala) (middle of chain) | extracellular space | 3.4.16.4 | CTK_RS09245 or CTK_RS06260 | -
Murein crosslinking transpeptidase 1B:(A2pm->A2pm) (periplasm) | Two linked disacharide pentapeptide murein units (uncrosslinked, middle of chain) => D-Alanyl-D-alanine + Two disacharide linked murein units, pentapeptide corsslinked tripeptide (A2pm->A2pm) (middle of chain) | extracellular space | - | CTK_RS04310 | -
Murein D,D-carboxypeptidase (murein5p5p) (periplasm) | H2O + Two linked disacharide pentapeptide murein units (uncrosslinked, middle of chain) => D-Alanine + Two linked disacharide pentapeptide and tetrapeptide murein units (uncrosslinked, middle of chain) | extracellular space | 3.4.16.4 | CTK_RS09245 or CTK_RS06260 | -
Murein D,D-carboxypeptidase (murein5p4p) (periplasm) | H2O + Two linked disacharide pentapeptide and tetrapeptide murein units (uncrosslinked, middle of chain) => D-Alanine + Two linked disacharide tetrapeptide murein units (uncrosslinked, middle of chain) | extracellular space | 3.4.16.4 | CTK_RS09245 or CTK_RS06260 | -
Ethanolamine ammonia-lyase | Ethanolamine => Acetaldehyde + Ammonium | cytosol | 4.3.1.7 | eutC and CTK_RS08135 | -
Fatty-acid-CoA thioesterase (tetradecanoate) | H2O + Tetradecanoyl-CoA (n-C14:0CoA) => CoA + H+ + Tetradecanoate (n-C14:0) | cytosol | 3.1.2.2 | - | -
Fatty-acid-CoA thioesterase (hexadecanoate) | H2O + Palmitoyl-CoA (n-C16:0CoA) => CoA + H+ + Hexadecanoate (n-C16:0) | cytosol | 3.1.2.22 | - | -
Fatty-acid-CoA thioesterase (octadecenoate) | H2O + Octadecenoyl-CoA (n-C18:1CoA) => CoA + H+ + Octadecenoate (n-C18:1) | cytosol | - | - | -
Fatty-acid-CoA ligase (dodecanoate transport via vectoral Co-A coupling) | ATP [cytosol] + CoA [cytosol] + Dodecanoate (n-C12:0) [periplasm] + H+ [periplasm] => AMP [cytosol] + Dodecanoyl-CoA (n-C12:0CoA) [cytosol] + H+ [cytosol] + Diphosphate [cytosol] | several | - | - | -
Fatty-acid-CoA ligase (tetradecenoate transport via vectoral Co-A coupling) | ATP [cytosol] + CoA [cytosol] + H+ [periplasm] + Tetradecenoate (n-C14:1) [periplasm] => AMP [cytosol] + H+ [cytosol] + Diphosphate [cytosol] + Tetradecenoyl-CoA (n-C14:1CoA) [cytosol] | several | - | - | -
Fatty-acid-CoA thioesterase (tetradecenoate) | H2O + Tetradecenoyl-CoA (n-C14:1CoA) => CoA + H+ + Tetradecenoate (n-C14:1) | cytosol | - | - | -
Fatty-acid-CoA ligase (hexadecenoate transport via vectoral Co-A coupling) | ATP [cytosol] + CoA [cytosol] + H+ [periplasm] + Hexadecenoate (n-C16:1) [periplasm] => AMP [cytosol] + H+ [cytosol] + Hexadecenoyl-CoA (n-C16:1CoA) [cytosol] + Diphosphate [cytosol] | several | - | - | -
Fatty-acid-CoA thioesterase (hexadecenoate) | H2O + Hexadecenoyl-CoA (n-C16:1CoA) => CoA + H+ + Hexadecenoate (n-C16:1) | cytosol | - | - | -
Glucosamine-1-phosphate N-acetyltransferase | Acetyl-CoA + D-Glucosamine 1-phosphate => N-Acetyl-D-glucosamine 1-phosphate + CoA + H+ | cytosol | 2.3.1.157 | glmU | -
UDP-N-acetylglucosamine diphosphorylase | N-Acetyl-D-glucosamine 1-phosphate + H+ + UTP => Diphosphate + UDP-N-acetyl-D-glucosamine | cytosol | 2.7.7.23 | glmU | -
UDP-N-acetylglucosamine 1-carboxyvinyltransferase | Phosphoenolpyruvate + UDP-N-acetyl-D-glucosamine => Phosphate + UDP-N-acetyl-3-O-(1-carboxyvinyl)-D-glucosamine | cytosol | 2.5.1.7 | CTK_RS14540 or murA | -
UDP-N-acetylenolpyruvoylglucosamine reductase | H+ + NADPH + UDP-N-acetyl-3-O-(1-carboxyvinyl)-D-glucosamine => NADP+ + UDP-N-acetylmuramate | cytosol | 1.3.1.98 | murB | -
UDP-N-acetylmuramoyl-L-alanine synthetase | L-Alanine + ATP + UDP-N-acetylmuramate => ADP + H+ + Phosphate + UDP-N-acetylmuramoyl-L-alanine | cytosol | 6.3.2.8 | murC | -
UDP-N-acetylmuramoyl-L-alanyl-D-glutamate synthetase | ATP + D-Glutamate + UDP-N-acetylmuramoyl-L-alanine => ADP + H+ + Phosphate + UDP-N-acetylmuramoyl-L-alanyl-D-glutamate | cytosol | 6.3.2.9 | murD | -
UDP-N-acetylmuramoyl-L-alanyl-D-glutamyl-meso-2,6-diaminopimelate synthetase | Meso-2,6-Diaminoheptanedioate + ATP + UDP-N-acetylmuramoyl-L-alanyl-D-glutamate => ADP + H+ + Phosphate + UDP-N-acetylmuramoyl-L-alanyl-D-gamma-glutamyl-meso-2,6-diaminopimelate | cytosol | 6.3.2.13 | CTK_RS03155 or CTK_RS09620 | -
Alpha-D-glucose cytidylyltransferase | CTP + D-Glucose 1-phosphate + H+ <=> Diphosphate + CDP-glucose | cytosol | 2.7.7.33 | rfbF | -
CDP glucose 4 6 dehydratase | CDP-glucose => H2O + CDP-4-dehydro-6-deoxy-D-glucose | cytosol | 4.2.1.45 | - | -
CDP 4 dehydro 6 deoxyglucose reductase | H+ + NADH + CDP-4-dehydro-6-deoxy-D-glucose => H2O + NAD+ + CDP-4-dehydro-3-6-dideoxy-D-glucose | cytosol | - | - | -
CDP abequose synthase | H+ + NADH + CDP-4-dehydro-3-6-dideoxy-D-glucose => NAD+ + CDP-abequose | cytosol | - | - | -
Glucose-1-phosphate thymidylyltransferase | DTTP + D-Glucose 1-phosphate + H+ => DTDPglucose + Diphosphate | cytosol | 2.7.7.24 | rfbA or rfbF | -
DTDPglucose 4,6-dehydratase | DTDPglucose => DTDP-4-dehydro-6-deoxy-D-glucose + H2O | cytosol | 4.2.1.46 | CTK_RS04195 or rfbB | -
DTDP-4-dehydrorhamnose 3,5-epimerase | DTDP-4-dehydro-6-deoxy-D-glucose => DTDP-4-dehydro-6-deoxy-L-mannose | cytosol | 5.1.3.13 | rfbC or CTK_RS10260 | -
DTDP-4-dehydrorhamnose reductase | DTDP-4-dehydro-6-deoxy-L-mannose + H+ + NADPH => DTDP-L-rhamnose + NADP+ | cytosol | 1.1.1.133 | rfbD | -
UTP-glucose-1-phosphate uridylyltransferase (irreversible) | D-Glucose 1-phosphate + H+ + UTP => Diphosphate + UDPglucose | cytosol | 2.7.7.9 | galU or galU | -
UDPglucose 6-dehydrogenase | H2O + 2 NAD+ + UDPglucose => 3 H+ + 2 NADH + UDP-D-glucuronate | cytosol | 1.1.1.22 | CTK_RS04200 | -
Glutamine-fructose-6-phosphate transaminase | D-Fructose 6-phosphate + L-Glutamine => D-Glucosamine 6-phosphate + L-Glutamate | cytosol | 2.6.1.16 | glmS | -
Phosphoglucosamine mutase | D-Glucosamine 1-phosphate <=> D-Glucosamine 6-phosphate | cytosol | 5.4.2.10 | glmM | -
Glutamate racemase | D-Glutamate <=> L-Glutamate | cytosol | 5.1.1.3 | murI | -
Murein D,D-carboxypeptidase (murein5p3p) (periplasm) | H2O + Two linked disacharide pentapeptide and tripeptide murein units (uncrosslinked, middle of chain) => D-Alanine + Two linked disacharide tetrapeptide and tripeptide murein units (uncrosslinked, middle of chain) | extracellular space | 3.4.16.4 | CTK_RS09245 or CTK_RS06260 | -
O-antigen Acetyl-Transferase | Acetyl-CoA + Undecaprenyl diphosphate galactose-rhamnose-mannose-abequose => CoA + Undecaprenyl diphosphate galactose-rhamnose-mannose-abequose-acetyl | cytosol | - | - | -
Undecaprenyl-diphosphatase | H2O + Undecaprenyl diphosphate => H+ + Phosphate + Undecaprenyl phosphate | cytosol | - | WP_017753041.1 or CTK_RS03935 | -
GDP-mannose phyrophosphatase | GDP-D-mannose + H2O => GMP + 2 H+ + D-Mannose 1-phosphate | cytosol | 3.6.1.21 | - | -
Mannose-1-phosphate guanylyltransferase (GDP) | GDP + H+ + D-Mannose 1-phosphate => GDP-D-mannose + Phosphate | cytosol | 2.7.7.22 | CTK_RS00580 or CTK_RS06100 | -

Subsystem: Cell Envelope Biosynthesis